One subsystem of AGORA2 Erysipelotrichaceae nov ERR1203963, a genome-scale metabolic model of Erysipelotrichaceae nov ERR1203963, version 2.01: 6 reactions.

- ATP + Cobinamide + H+ ⇌ Adenosyl cobinamide + triphosphate(5-) in the cytosol. Cobinamide adenyltransferase (EC 2.5.1.17), no gene assigned.
- Adenosyl cobinamide + ATP → Adenosyl cobinamide phosphate + ADP + H+ in the cytosol. Adenosyl cobinamide kinase (EC 2.7.1.156), no gene assigned.
- Adenosyl cobinamide phosphate + GTP + H+ → Adenosine-GDP-cobinamide + Diphosphate in the cytosol. Adenosyl cobinamide phosphate guanyltransferase (EC 2.7.1.156), no gene assigned.
- Adenosine-GDP-cobinamide + N1-(alpha-D-ribosyl)-5,6-dimethylbenzimidazole → Adenosylcobalamin + GMP + H+ in the cytosol. Adenosylcobalamin 5-phosphate synthase (EC 3.1.3.73), no gene assigned.
- 2 S-Adenosyl-L-methionine + Coproporphyrinogen III → 2 CO2 + 2 5-Deoxyadenosine + 2 L-methionine + Protoporphyrinogen IX in the cytosol. Oxygen Independent coproporphyrinogen-III oxidase (EC 1.3.99.22), no gene assigned.
- N1-(5-Phospho-alpha-D-ribosyl)-5,6-dimethylbenzimidazole + H2O → phosphate + N1-(alpha-D-ribosyl)-5,6-dimethylbenzimidazole in the cytosol. alpha-ribazole 5-phosphate phosphatase (EC 3.1.3.-), no gene assigned.

Subsystem: Vitamin B12 metabolism